KBase model GCF_000259255.1: Riboflavin metabolism
Organism: Helicobacter cetorum MIT 00-7128
9 reactions and 6 genes.
The model file names no subsystems; reactions are grouped by the subsystem or pathway that their identifiers have in BiGG, VMH, KEGG or MetaCyc, so a group may be only a fragment of its pathway.

1. D-ribulose 5-phosphate formate-lyase (L-3,4-dihydroxybutan-2-one 4-phosphate-forming), EC 4.1.99.12
   D-Ribulose5-phosphate => Formate + H+ + 3-4-dihydroxy-2-butanone4-phosphate  (cytosol)
   Genes: HCW_RS05925 and HCW_RS05915

2. 5-amino-6-(D-ribitylamino)uracil butanedionetransferase, EC 2.5.1.78
   4--1-D-Ribitylamino-5-aminouracil + 3-4-dihydroxy-2-butanone4-phosphate <=> 2 H2O + Phosphate + H+ + 6-7-Dimethyl-8--1-D-ribityllumazine  (cytosol)
   Genes: HCW_RS00010

3. 6,7-Dimethyl-8-(1-D-ribityl)lumazine:6,7-dimethyl-8-(1-D-ribityl)lumazine 2,3-butanediyltransferase, EC 2.5.1.9
   H+ + 2 6-7-Dimethyl-8--1-D-ribityllumazine => Riboflavin + 4--1-D-Ribitylamino-5-aminouracil  (cytosol)
   Genes: HCW_RS00365

4. ATP:riboflavin 5'-phosphotransferase, EC 2.7.1.26
   ATP + Riboflavin <=> ADP + FMN + H+  (cytosol)
   Genes: HCW_RS06810

5. ATP:FMN adenylyltransferase, EC 2.7.7.2
   ATP + FMN => PPi + FAD  (cytosol)
   Genes: HCW_RS06810

6. GTP 7,8-8,9-dihydrolase (diphosphate-forming), EC 3.5.4.25
   3 H2O + GTP => PPi + Formate + 3 H+ + 2,5-Diamino-6-(5'-phosphoribosylamino)-4-pyrimidineone  (cytosol)
   Genes: HCW_RS05925 and HCW_RS05915

7. 2,5-Diamino-6-hydroxy-4-(5-phosphoribosylamino)-pyrimidine 2-aminohydrolase, EC 3.5.4.26
   H2O + H+ + 2,5-Diamino-6-(5'-phosphoribosylamino)-4-pyrimidineone => NH3 + 5-Amino-6--5-phosphoribosylaminouracil  (cytosol)
   Genes: HCW_RS01395

8. 5-amino-6-(5-phosphoribitylamino)uracil:NADP+ 1'-oxidoreductase, EC 1.1.1.193
   NADP + 5-Amino-6--5-phosphoribitylaminouracil <=> NADPH + H+ + 5-Amino-6--5-phosphoribosylaminouracil  (cytosol)
   Genes: HCW_RS01395

9. pyrimidine phosphatase, EC 3.1.3.-, 3.1.3.104
   H2O + 5-Amino-6--5-phosphoribitylaminouracil => Phosphate + 4--1-D-Ribitylamino-5-aminouracil  (cytosol)

Genes: HCW_RS05925, HCW_RS05915, HCW_RS06810, HCW_RS00010, HCW_RS00365, HCW_RS01395